Cysteine and methionine metabolism in Ruminococcaceae bacterium UBA1821 / [Clostridium] sp. CAG:678 (metagenomic species pangenome msp_0762)
Subsystem of Gut microbiome atlas model msp_0762, a genome-scale metabolic model of Ruminococcaceae bacterium UBA1821 / [Clostridium] sp. CAG:678 (metagenomic species pangenome msp_0762). It holds 30 reactions.
The model file names no subsystems; reactions are grouped by the subsystem or pathway that their identifiers have in BiGG, VMH, KEGG or MetaCyc, so a group may be only a fragment of its pathway.

1. S-Adenosyl-L-homocysteine homocysteinylribohydrolase (rxn00143), EC 3.2.2.9
   H2O + S-Adenosyl-homocysteine <=> Adenine + S-Ribosylhomocysteine  (cytosol)

2. Methylthioadenosine methylthioribohydrolase (rxn01021), EC 3.2.2.16, 3.2.2.9
   H2O + 5-Methylthioadenosine <=> Adenine + 5-Methylthio-D-ribose  (cytosol)

3. 5'-Methylthioadenosine:orthophosphate (rxn01022), EC 2.4.2.28
   Phosphate + H+ + 5-Methylthioadenosine <=> Adenine + methylthioribose-1-phosphate  (cytosol)

4. 5-Methylthio-5-deoxy-D-ribose-1-phosphate ketol-isomerase (rxn03057), EC 5.3.1.23
   methylthioribose-1-phosphate <=> methylthioribulose-1-phosphate  (cytosol)

5. S-Methyl-5-thio-D-ribulose-1-phosphate hydro-lyase (rxn05104), EC 4.2.1.109
   methylthioribulose-1-phosphate => H2O + 2,3-diketo5-methylthio-1-phosphopentane  (cytosol)

6. 2,3-diketo-5-methylthiopentyl-1-phosphate enolase (rxn05105), EC 3.1.3.77
   2,3-diketo5-methylthio-1-phosphopentane <=> H+ + 2-Hydroxy-3-keto-5-methylthiopentenyl-1-phosphate  (cytosol)

7. 2-hydroxy-3-keto-5-methylthiopentenyl-1-phosphate phophatase (rxn05106), EC 3.1.3.77
   H2O + 2-Hydroxy-3-keto-5-methylthiopentenyl-1-phosphate => Phosphate + H+ + 1,2-dihydroxy-3-keto-5-methylthiopentene  (cytosol)

8. 1,2-dihydroxy-5-(methylthio)pent-1-en-3-one:oxygen oxidoreductase (rxn05092), EC 1.13.11.54
   O2 + 1,2-dihydroxy-3-keto-5-methylthiopentene => Formate + H+ + 4-methylthio 2-oxobutyrate  (cytosol)

9. 2-keto-4-methylthiobutyrate transamination (rxn05108), EC 2.6.1.5, 2.6.1.57
   L-Glutamate + 4-methylthio 2-oxobutyrate <=> 2-Oxoglutarate + L-Methionine  (cytosol)

10. L-Cysteine:2-oxoglutarate aminotransferase (rxn00647), EC 2.6.1.3, 2.6.1.1
   2-Oxoglutarate + L-Cysteine <=> L-Glutamate + Mercaptopyruvate  (cytosol)

11. L-Cysteate:2-oxoglutarate aminotransferase (rxn01757), EC 2.6.1.1
   2-Oxoglutarate + L-Cysteate <=> L-Glutamate + 3-Sulfopyruvate  (cytosol)

12. 3-Sulfino-L-alanine:2-oxoglutarate aminotransferase (rxn01906), EC 2.6.1.1
   L-Glutamate + 3-Sulfinopyruvate => 2-Oxoglutarate + 3-Sulfinoalanine  (cytosol)

13. 3-Mercaptolactate:NAD+ oxidoreductase (rxn02228), EC 1.1.1.27
   NADH + H+ + Mercaptopyruvate => NAD + 3-Mercaptolactate  (cytosol)

14. ATP:L-methione S-adenosyltransferase (rxn00126), EC 2.5.1.6
   H2O + ATP + L-Methionine <=> Phosphate + PPi + S-Adenosyl-L-methionine  (cytosol)

15. S-Adenosyl-L-methionine carboxy-lyase (rxn00127), EC 4.1.1.50
   S-Adenosyl-L-methionine + H+ => CO2 + S-Adenosylmethioninamine  (cytosol)

16. S-Adenosylmethioninamine:putrescine 3-aminopropyltransferase (rxn01406), EC 2.5.1.16
   Putrescine + S-Adenosylmethioninamine => H+ + 5-Methylthioadenosine + Spermidine  (cytosol)

17. L-Methionine methanethiol-lyase (deaminating) (rxn00456), EC 4.4.1.11
   H2O + L-Methionine <=> NH3 + 2-Oxobutyrate + MTTL  (cytosol)

18. serine O-acetyltransferase (rxn00423), EC 2.3.1.30
   Acetyl-CoA + L-Serine => CoA + O-Acetyl-L-serine  (cytosol)

19. O3-Acetyl-L-serine acetate-lyase (adding hydrogen sulfide) (rxn00649), EC 2.5.1.47, 2.5.1.65, 4.2.99.8
   H2S + O-Acetyl-L-serine => Acetate + H+ + L-Cysteine  (cytosol)

20. O-Acetyl-L-homoserine succinate-lyase (adding cysteine) (rxn02302), EC 2.5.1.49, 4.2.99.9
   L-Cysteine + O-Acetyl-L-homoserine <=> Acetate + Cystathionine  (cytosol)

21. L-Cysteine L-homocysteine-lyase (deaminating) (rxn00566), EC 4.1.99.1, 4.4.1.1, 4.4.1.8
   H2O + L-Cysteine => NH3 + Pyruvate + H2S  (cytosol)

22. L-Cystine Lysteine-lyase (deaminating) (rxn01735), EC 4.4.1.1, 4.4.1.8
   H2O + L-Cystine <=> NH3 + Pyruvate + Thiocysteine  (cytosol)

23. O-Acetyl-L-homoserine acetate-lyase (adding methanethiol) (rxn00952), EC 2.5.1.49, 4.2.99.8, 4.2.99.10
   H2S + O-Acetyl-L-homoserine => Acetate + H+ + Homocysteine  (cytosol)

24. 5-Methyltetrahydrofolate:L-homocysteine S-methyltransferase (rxn00693), EC 2.1.1.13, 2.1.1.14
   5-Methyltetrahydrofolate + Homocysteine => L-Methionine + Tetrahydrofolate  (cytosol)

25. O-Succinyl-L-homoserine succinate-lyase (adding cysteine) (rxn05957), EC 2.5.1.48, 4.2.99.9, 2.5.1.-
   H2S + O-Succinyl-L-homoserine => Succinate + H+ + Homocysteine  (cytosol)

26. L-Serine hydro-lyase (deaminating) (rxn00426), EC 4.3.1.17
   L-Serine <=> H2O + Dehydroalanine  (cytosol)

27. Acetyl-CoA:L-homoserine O-acetyltransferase (rxn01303), EC 2.3.1.31
   Acetyl-CoA + L-Homoserine => CoA + O-Acetyl-L-homoserine  (cytosol)

28. O-Acetyl-L-homoserine acetate-lyase (adding methanethiol) (rxn06078), EC 2.5.1.49
   H2S2O3 + O-Acetyl-L-homoserine + trdrd => Acetate + Sulfite + Homocysteine + trdox  (cytosol)

29. Succinyl-CoA:L-homoserine O-succinyltransferase (rxn01304), EC 2.3.1.46
   Succinyl-CoA + L-Homoserine => CoA + O-Succinyl-L-homoserine  (cytosol)

30. O-Succinyl-L-homoserine succinate-lyase (adding cysteine) (rxn00740), EC 2.5.1.48, 4.2.99.9
   H2O + O-Succinyl-L-homoserine => NH3 + Succinate + H+ + 2-Oxobutyrate  (cytosol)